908937.9 (emmamglass/PATHGENN): Ubiquinone and other terpenoid-quinone biosynthesis
Organism: Prevotella dentalis DSM 3688
21 reactions and 23 genes.
The model file names no subsystems; reactions are grouped by the subsystem or pathway that their identifiers have in BiGG, VMH, KEGG or MetaCyc, so a group may be only a fragment of its pathway.
Gene identifiers with a prefix, such as sng:SNE_A15350, appear to be sequence matches in KEGG and can belong to other species.

1. R08774 (rxn15783_c), EC 2.1.1.201
   2-Polyprenyl-6-methoxy-1,4-benzoquinone + S-Adenosyl-L-methionine <-> 2-Polyprenyl-3-methyl-6-methoxy-1,4-benzoquinone + S-Adenosyl-homocysteine + H+  (cytosol)
   Genes: sng:SNE_A15350 or pmz:HMPREF0659_A6715 or hmu:Hmuk_1274 or pdt:Prede_2547 or poc:NCTC13071_01451

2. S-Adenosyl-L-Methione:Demethylmenaquinone Methyltransferase (rxn06831_c), EC 2.1.1.163
   2dmmq7 + S-Adenosyl-L-methionine <-> mql7 + S-Adenosyl-homocysteine + H+  (cytosol)
   Genes: sng:SNE_A15350 or pmz:HMPREF0659_A6715 or hmu:Hmuk_1274 or pdt:Prede_2547 or poc:NCTC13071_01451

3. S-adenosyl-L-methione:demethylmenaquinol methyltransferase (rxn16584_c), EC 2.1.1.163
   Demethylmenaquinol + S-Adenosyl-L-methionine <-> Menaquinol + S-Adenosyl-homocysteine + H+  (cytosol)
   Genes: sng:SNE_A15350 or pmz:HMPREF0659_A6715 or hmu:Hmuk_1274 or pdt:Prede_2547 or poc:NCTC13071_01451

4. R05614 (rxn32357_c), EC 2.1.1.64
   2-Octaprenyl-3-methyl-5-hydroxy-6-methoxy-1,4-benzoquinone + S-Adenosyl-L-methionine <-> Ubiquinone-8 + S-Adenosyl-homocysteine + 3 H+  (cytosol)
   Genes: dti:Desti_0550

5. S-Adenosyl-L-Methionine:3-(All-Trans-Octaprenyl)Benzene-1,2-Diol 2-O-Methyltransferase (rxn03395_c), EC 2.1.1.222
   2-Octaprenyl-6-hydroxyphenol + S-Adenosyl-L-methionine <-> 2-Octaprenyl-6-methoxyphenol + S-Adenosyl-homocysteine + H+  (cytosol)
   Genes: dti:Desti_0550

6. S-Adenosyl-L-Methionine:3-Polyprenylcatechol 1-O-Methyltransferase; (rxn33220_c), EC 2.1.1.-, 2.1.1.222
   3-Polyprenylcatechol + S-Adenosyl-L-methionine <-> 2-Polyprenyl-6-methoxyphenol + S-Adenosyl-homocysteine + H+  (cytosol)
   Genes: dti:Desti_0550

7. R08781 (rxn15785_c), EC 2.1.1.114, 2.1.1.64
   2-Polyprenyl-3-methyl-5-hydroxy-6-methoxy-1,4-benzoquinone + S-Adenosyl-L-methionine <-> S-Adenosyl-homocysteine + Q  (cytosol)
   Genes: dti:Desti_0550

8. Nadh:Menaquinone Oxidoreductase (rxn11156_c), EC 1.6.5.2
   NADH + H+ + mql7 <-> NAD + Menaquinol  (cytosol)
   Genes: fgi:OP10G_3171 or bcz:BCE33L3128

9. rxn03397_c, EC 2.1.1.201
   2-Octaprenyl-6-methoxy-1,4-benzoquinone + S-Adenosyl-L-methionine -> 2-Octaprenyl-3-methyl-6-methoxy-1,4-benzoquinone + S-Adenosyl-homocysteine + H+  (cytosol)
   Genes: sng:SNE_A15350 or pmz:HMPREF0659_A6715 or hmu:Hmuk_1274 or pdt:Prede_2547 or poc:NCTC13071_01451

10. Tyrosine Transaminase (rxn37937_c), EC 2.6.1.1, 2.6.1.5, 2.6.1.57
   L-Tyrosine + 2-Oxoglutarate <-> p-hydroxyphenylpyruvate + L-Glutamate  (cytosol)
   Genes: pdt:Prede_0674 or pho:PH0771 or pdt:Prede_0298 or mdv:C5Q96_00430 or pdt:Prede_0536

11. 4-Hydroxybenzoyl-CoA hydrolase (rxn00965_c), EC 3.1.2.23
   4-Hydroxybenzoyl-CoA + H2O -> 4-Hydroxybenzoate + CoA + H+  (cytosol)
   Genes: maq:Maqu_1703

12. Menf (rxn19940_c), EC 5.4.4.2, 5.4.99.6
   Chorismate <-> Isochorismate  (cytosol)
   Genes: pdt:Prede_1587

13. Sephchc Synthase (rxn17648_c), EC 2.2.1.9
   2-Oxoglutarate + Isochorismate + H+ -> 2-Succinyl-5-enolpyruvyl-6-hydroxy-3-cyclohexene-1-carboxylate + CO2  (cytosol)
   Genes: pdt:Prede_2111 or pdt:Prede_1588

14. (1R,6R)-6-hydroxy-2-succinylcyclohexa-2,4-diene-1-carboxylate hydrolyase (2-succinylbenzoate-forming) (rxn20471_c), EC 4.2.1.113
   SHCHC -> H2O + Succinylbenzoate  (cytosol)
   Genes: pmz:HMPREF0659_A6052

15. O-Succinylbenzoate:CoA ligase (AMP-forming) (rxn02831_c), EC 6.2.1.26
   Succinylbenzoate + ATP + CoA -> Succinylbenzoyl-CoA + PPi + AMP + H+  (cytosol)
   Genes: pdt:Prede_1592

16. Naphthoate Synthase (rxn32673_c), EC 4.1.3.36
   Succinylbenzoyl-CoA + H+ <-> H2O + 1,4-Dihydroxy-2-naphthoyl-CoA  (cytosol)
   Genes: pdt:Prede_1589

17. 1,4-dihydroxy-2-naphthoyl-CoA hydrolase (rxn25494_c), EC 3.1.2.28
   1,4-Dihydroxy-2-naphthoyl-CoA + H2O -> 1-4-Dihydroxy-2-naphthoate + CoA + H+  (cytosol)
   Genes: pdt:Prede_1586

18. rxn04673 (rxn04673_c), EC 2.5.1.-
   Phytyl diphosphate + 1-4-Dihydroxy-2-naphthoate -> Demethylphylloquinone + CO2 + PPi + 2 H+  (cytosol)
   Genes: pdt:Prede_0772

19. rxn04674 (rxn04674_c), EC 2.1.1.163
   Demethylphylloquinone + S-Adenosyl-L-methionine -> Vitamin K1 + S-Adenosyl-homocysteine + H+  (cytosol)
   Genes: sng:SNE_A15350 or pmz:HMPREF0659_A6715 or hmu:Hmuk_1274 or pdt:Prede_2547 or poc:NCTC13071_01451

20. Nadh:Phylloquinone Oxidoreductase (rxn11994_c), EC 1.6.5.2
   Vitamin K1 + AH2 <-> Phytonadiol + A  (cytosol)
   Genes: fgi:OP10G_3171 or bcz:BCE33L3128

21. chorismate pyruvate-lyase (4-hydroxybenzoate-forming) (rxn00966_c), EC 4.1.3.40
   Chorismate -> Pyruvate + 4-Hydroxybenzoate  (cytosol)
   Genes: tmb:Thimo_0664